O-Antigen nucleotide sugar biosynthesis - Riemerella anatipestifer CH3
KEGG pathway rat00541
Organism: Riemerella anatipestifer CH3 (Prokaryotes > Bacteria > Bacteroidota > Riemerella)
Projected from a reference pathway through KEGG orthologs, so not all of it need apply to this organism.
Class: Metabolism > Glycan biosynthesis and metabolism

dTDP-L-Rha biosynthesis, Glc-1P => dTDP-L-Rha (module M00793, complete in this genome)
1) D-Glucose 1-phosphate => dTDP-glucose. dTTP + D-Glucose 1-phosphate <=> Diphosphate + dTDP-glucose (R02328, EC 2.7.7.24). Catalysed by glucose-1-phosphate thymidylyltransferase: M949_1620, M949_0871.
2) dTDP-glucose => dTDP-4-oxo-6-deoxy-D-glucose. dTDP-glucose <=> dTDP-4-oxo-6-deoxy-D-glucose + H2O (R06513, EC 4.2.1.46). Catalysed by dTDP-glucose 4,6-dehydratase: M949_1619.
3) dTDP-4-oxo-6-deoxy-D-glucose <=> dTDP-4-dehydro-beta-L-rhamnose (R06514, EC 5.1.3.13). Catalysed by dTDP-4-dehydrorhamnose 3,5-epimerase: M949_1618.
4) dTDP-4-dehydro-beta-L-rhamnose => dTDP-L-rhamnose. dTDP-L-rhamnose + NADP+ <=> dTDP-4-dehydro-beta-L-rhamnose + NADPH + H+ (R02777, EC 1.1.1.133). Catalysed by dTDP-4-dehydrorhamnose reductase: M949_1296.

UDP-GalNAcA biosynthesis, UDP-GlcNAc => UDP-GalNAcA (module M01036, complete in this genome)
1) UDP-N-acetyl-alpha-D-glucosamine => UDP-N-acetyl-2-amino-2-deoxy-D-glucuronate. UDP-N-acetyl-alpha-D-glucosamine + 2 NAD+ + H2O <=> UDP-N-acetyl-2-amino-2-deoxy-D-glucuronate + 2 NADH + 2 H+ (R00421, EC 1.1.1.136). Catalysed by UDP-N-acetyl-D-glucosamine/UDP-N-acetyl-D-galactosamine dehydrogenase: M949_1597.
2) UDP-N-acetyl-2-amino-2-deoxy-D-glucuronate <=> UDP-N-acetyl-D-galactosaminuronic acid (R08706, EC 5.1.3.45). Catalysed by UDP-N-acetylglucosamine/UDP-N-acetyl-alpha-D-glucosaminouronate 4-epimerase: M949_1595.
3) From the substrate of step 1: UDP-N-acetyl-alpha-D-glucosamine <=> UDP-N-acetyl-D-galactosamine (R00418, EC 5.1.3.7). Catalysed by UDP-N-acetylglucosamine/UDP-N-acetyl-alpha-D-glucosaminouronate 4-epimerase: M949_1595.
4) UDP-N-acetyl-D-galactosamine => UDP-N-acetyl-D-galactosaminuronic acid. UDP-N-acetyl-D-galactosamine + 2 NAD+ + H2O <=> UDP-N-acetyl-D-galactosaminuronic acid + 2 NADH + 2 H+ (R06894, EC 1.1.1.-). Catalysed by UDP-N-acetyl-D-glucosamine/UDP-N-acetyl-D-galactosamine dehydrogenase: M949_1597.

UDP-ManNAc3NAcA biosynthesis, UDP-GlcNAc => UDP-ManNAc3NAcA (module M01035, partly present)
1) UDP-N-acetyl-alpha-D-glucosamine => UDP-N-acetyl-2-amino-2-deoxy-D-glucuronate. Reaction R00421 (M949_1597), as in step 1 of module M01036.
2) UDP-N-acetyl-2-amino-2-deoxy-D-glucuronate => UDP-2-acetamido-2-deoxy-alpha-D-ribo-hex-3-uluronate. UDP-N-acetyl-2-amino-2-deoxy-D-glucuronate + NAD+ <=> UDP-2-acetamido-2-deoxy-alpha-D-ribo-hex-3-uluronate + NADH + H+ (R10140, EC 1.1.1.335). Catalysed by UDP-N-acetyl-2-amino-2-deoxyglucuronate dehydrogenase: M949_1164.
3) UDP-2-acetamido-2-deoxy-alpha-D-ribo-hex-3-uluronate => UDP-2-acetamido-3-amino-2,3-dideoxy-alpha-D-glucuronate. UDP-2-acetamido-2-deoxy-alpha-D-ribo-hex-3-uluronate + L-Glutamate <=> UDP-2-acetamido-3-amino-2,3-dideoxy-alpha-D-glucuronate + 2-Oxoglutarate (R10141, EC 2.6.1.98). Catalysed by UDP-2-acetamido-2-deoxy-ribo-hexuluronate aminotransferase: M949_2070.
4) UDP-2-acetamido-3-amino-2,3-dideoxy-alpha-D-glucuronate => UDP-2,3-diacetamido-2,3-dideoxy-alpha-D-glucuronate. Reaction R10100. No gene is listed for this step.
5) UDP-2,3-diacetamido-2,3-dideoxy-alpha-D-glucuronate => UDP-2,3-diacetamido-2,3-dideoxy-alpha-D-mannuronate. Reaction R09600. No gene is listed for this step.

Further reactions
* UDP-glucose => UDP-glucuronate. UDP-glucose + H2O + 2 NAD+ <=> UDP-glucuronate + 2 NADH + 2 H+ (R00286, EC 1.1.1.22). Catalysed by UDPglucose 6-dehydrogenase: M949_0828.
* D-Mannose 1-phosphate <=> GDP-mannose. GTP + D-Mannose 1-phosphate <=> Diphosphate + GDP-mannose (R00885, EC 2.7.7.13). Catalysed by mannose-1-phosphate guanylyltransferase: M949_1082.

Other genes on the map
* M949_2071: udp-glucose 4-epimerase [K01784; EC 5.1.3.2]
* M949_0998: naD-dependent epimerase/dehydratase [K08679; EC 5.1.3.6]
* M949_1363: mannose-6-phosphate isomerase, type 2 [K01809; EC 5.3.1.8]
* M949_1238: Phosphomannomutase [K01840; EC 5.4.2.8]

Modules complete in this genome
* CMP-KDO biosynthesis, ribulose-5P => CMP-KDO (M00063)
* dTDP-L-Rha biosynthesis, Glc-1P => dTDP-L-Rha (M00793)
* UDP-GalNAcA biosynthesis, UDP-GlcNAc => UDP-GalNAcA (M01036)
